# Biosynthesis of cofactors - Mesorhizobium onobrychidis (part 2 of 2)
KEGG pathway moh01240
Organism: Mesorhizobium onobrychidis (Prokaryotes > Bacteria > Alphaproteobacteria > Mesorhizobium)
Projected from a reference pathway through KEGG orthologs, so not all of it need apply to this organism.

## Riboflavin biosynthesis, plants and bacteria, GTP => riboflavin/FMN/FAD (module M00125, partly present)
4) 5-Amino-6-(5'-phospho-D-ribitylamino)uracil => 5-Amino-6-(1-D-ribitylamino)uracil. Reaction R07280. No gene is listed for this step.
5) New starting compound: D-Ribulose 5-phosphate => L-3,4-Dihydroxybutan-2-one 4-phosphate. D-Ribulose 5-phosphate <=> L-3,4-Dihydroxybutan-2-one 4-phosphate + Formate (R07281, EC 4.1.99.12). Catalysed by 3,4-dihydroxy 2-butanone 4-phosphate synthase / GTP cyclohydrolase II: ribB.
6) 5-Amino-6-(1-D-ribitylamino)uracil + L-3,4-Dihydroxybutan-2-one 4-phosphate => 6,7-Dimethyl-8-(D-ribityl)lumazine. 5-Amino-6-(1-D-ribitylamino)uracil + L-3,4-Dihydroxybutan-2-one 4-phosphate <=> 6,7-Dimethyl-8-(D-ribityl)lumazine + 2 H2O + Orthophosphate (R04457, EC 2.5.1.78). Catalysed by 6,7-dimethyl-8-ribityllumazine synthase: IHQ72_24315, IHQ72_30690.
7) 6,7-Dimethyl-8-(D-ribityl)lumazine => Riboflavin. 2 6,7-Dimethyl-8-(D-ribityl)lumazine <=> Riboflavin + 5-Amino-6-(1-D-ribitylamino)uracil (R00066, EC 2.5.1.9). Catalysed by riboflavin synthase: IHQ72_24330.
8) Riboflavin => FMN. ATP + Riboflavin <=> ADP + FMN (R00549, EC 2.7.1.26). Catalysed by riboflavin kinase / FMN adenylyltransferase: IHQ72_25090.
9) FMN => FAD. ATP + FMN <=> Diphosphate + FAD (R00161, EC 2.7.7.2). Catalysed by riboflavin kinase / FMN adenylyltransferase: IHQ72_25090.

## Pimeloyl-ACP biosynthesis, BioC-BioH pathway, malonyl-ACP => pimeloyl-ACP (module M00572, partly present)
1) Malonyl-[acyl-carrier protein] => Malonyl-[acp] methyl ester. Reaction R09543. No gene is listed for this step.
2) Malonyl-[acp] methyl ester => 3-Ketoglutaryl-[acp] methyl ester. Malonyl-[acp] methyl ester + Malonyl-[acyl-carrier protein] <=> 3-Ketoglutaryl-[acp] methyl ester + CO2 + Acyl-carrier protein (R10115, EC 2.3.1.179, 2.3.1.41). Catalysed by 3-oxoacyl-[acyl-carrier-protein] synthase I: fabB (IHQ72_00050), IHQ72_27265; 3-oxoacyl-[acyl-carrier-protein] synthase II: fabF (IHQ72_13785), IHQ72_18255, IHQ72_18260, fabF (IHQ72_25825).
3) 3-Ketoglutaryl-[acp] methyl ester => 3-Hydroxyglutaryl-[acp] methyl ester. 3-Ketoglutaryl-[acp] methyl ester + NADPH + H+ <=> 3-Hydroxyglutaryl-[acp] methyl ester + NADP+ (R10116, EC 1.1.1.100). Catalysed by 3-oxoacyl-[acyl-carrier protein] reductase: IHQ72_05540, IHQ72_08520, IHQ72_09725, IHQ72_11570, IHQ72_14655, IHQ72_16730, IHQ72_20060, IHQ72_21430, IHQ72_23670, fabG (IHQ72_25835), IHQ72_31330, IHQ72_33595, fabG (IHQ72_34405).
4) 3-Hydroxyglutaryl-[acp] methyl ester => Enoylglutaryl-[acp] methyl ester. 3-Hydroxyglutaryl-[acp] methyl ester <=> Enoylglutaryl-[acp] methyl ester + H2O (R10117, EC 4.2.1.59). Catalysed by 3-hydroxyacyl-[acyl-carrier-protein] dehydratase: fabZ (IHQ72_20700).
5) Enoylglutaryl-[acp] methyl ester => Glutaryl-[acp] methyl ester. Enoylglutaryl-[acp] methyl ester + NADPH + H+ <=> Glutaryl-[acp] methyl ester + NADP+ (R10118, EC 1.3.1.10). Catalysed by enoyl-[acyl-carrier protein] reductase I: fabI (IHQ72_00055), fabI (IHQ72_29395).
6) Glutaryl-[acp] methyl ester => 3-Ketopimeloyl-[acp] methyl ester. Glutaryl-[acp] methyl ester + Malonyl-[acyl-carrier protein] <=> 3-Ketopimeloyl-[acp] methyl ester + CO2 + Acyl-carrier protein (R10119, EC 2.3.1.179, 2.3.1.41). Catalysed by 3-oxoacyl-[acyl-carrier-protein] synthase I: fabB, IHQ72_27265; 3-oxoacyl-[acyl-carrier-protein] synthase II: fabF, IHQ72_18255, IHQ72_18260.
7) 3-Ketopimeloyl-[acp] methyl ester => 3-Hydroxypimeloyl-[acp] methyl ester. 3-Ketopimeloyl-[acp] methyl ester + NADPH + H+ <=> 3-Hydroxypimeloyl-[acp] methyl ester + NADP+ (R10120, EC 1.1.1.100). Catalysed by 3-oxoacyl-[acyl-carrier protein] reductase: IHQ72_05540, IHQ72_08520, IHQ72_09725, IHQ72_11570, IHQ72_14655, IHQ72_16730, IHQ72_20060, IHQ72_21430, IHQ72_23670, fabG, IHQ72_31330, IHQ72_33595.
8) 3-Hydroxypimeloyl-[acp] methyl ester => Enoylpimeloyl-[acp] methyl ester. 3-Hydroxypimeloyl-[acp] methyl ester <=> Enoylpimeloyl-[acp] methyl ester + H2O (R10121, EC 4.2.1.59). Catalysed by 3-hydroxyacyl-[acyl-carrier-protein] dehydratase: fabZ.
9) Enoylpimeloyl-[acp] methyl ester => Pimeloyl-[acyl-carrier protein] methyl ester. Enoylpimeloyl-[acp] methyl ester + NADPH + H+ <=> Pimeloyl-[acyl-carrier protein] methyl ester + NADP+ (R10122, EC 1.3.1.10). Catalysed by enoyl-[acyl-carrier protein] reductase I: fabI.
10) Pimeloyl-[acyl-carrier protein] methyl ester => Pimeloyl-[acyl-carrier protein]. Reaction R09725. No gene is listed for this step.

## De novo pyrimidine biosynthesis, glutamine (+ PRPP) => UMP (module M00051, partly present)
1) L-Glutamine => Carbamoyl phosphate. 2 ATP + L-Glutamine + HCO3- + H2O <=> 2 ADP + Orthophosphate + L-Glutamate + Carbamoyl phosphate (R00575, EC 6.3.5.5). Catalysed by carbamoyl-phosphate synthase large subunit: carB (IHQ72_12480); carbamoyl-phosphate synthase small subunit: carA (IHQ72_12530).
2) Carbamoyl phosphate => N-Carbamoyl-L-aspartate. Carbamoyl phosphate + L-Aspartate <=> Orthophosphate + N-Carbamoyl-L-aspartate (R01397, EC 2.1.3.2). Catalysed by aspartate carbamoyltransferase catalytic subunit: IHQ72_20515.
3) N-Carbamoyl-L-aspartate => (S)-Dihydroorotate. (S)-Dihydroorotate + H2O <=> N-Carbamoyl-L-aspartate (R01993, EC 3.5.2.3). Catalysed by dihydroorotase: IHQ72_04020, IHQ72_20510, IHQ72_26060.
4) (S)-Dihydroorotate => Orotate. (S)-Dihydroorotate + Quinone <=> Orotate + Hydroquinone (R01868, EC 1.3.5.2). Catalysed by dihydroorotate dehydrogenase: IHQ72_35100.
5) Orotate + 5-Phospho-alpha-D-ribose 1-diphosphate => Orotidine 5'-phosphate. Orotidine 5'-phosphate + Diphosphate <=> Orotate + 5-Phospho-alpha-D-ribose 1-diphosphate (R01870, EC 2.4.2.10). Catalysed by orotate phosphoribosyltransferase: IHQ72_26175, IHQ72_34120.
6) Orotidine 5'-phosphate => UMP. Orotidine 5'-phosphate <=> UMP + CO2 (R00965, EC 4.1.1.23). Catalysed by orotidine-5'-phosphate decarboxylase: pyrF (IHQ72_03110).

## Ubiquinone biosynthesis, prokaryotes, chorismate (+ polyprenyl-PP) => ubiquinol (module M00117, partly present)
1) Chorismate <=> 4-Hydroxybenzoate. Reaction R01302. No gene is listed for this step.
2) 4-Hydroxybenzoate + all-trans-Polyprenyl diphosphate => 4-Hydroxy-3-polyprenylbenzoate. all-trans-Polyprenyl diphosphate + 4-Hydroxybenzoate <=> 4-Hydroxy-3-polyprenylbenzoate + Diphosphate (R05000, EC 2.5.1.39). Catalysed by 4-hydroxybenzoate polyprenyltransferase: IHQ72_29825.
3) 4-Hydroxy-3-polyprenylbenzoate => 2-Polyprenylphenol. Reaction R04985. No gene is listed for this step.
4) 2-Polyprenylphenol => 2-Polyprenyl-6-hydroxyphenol. Reaction R08768. No gene is listed for this step.
5) 2-Polyprenyl-6-hydroxyphenol => 2-Polyprenyl-6-methoxyphenol. 2-Polyprenyl-6-hydroxyphenol + S-Adenosyl-L-methionine <=> 2-Polyprenyl-6-methoxyphenol + S-Adenosyl-L-homocysteine (R08769, EC 2.1.1.222). Catalysed by 2-polyprenyl-6-hydroxyphenyl methylase / 3-demethylubiquinone-9 3-methyltransferase: ubiG (IHQ72_07825).
6) 2-Polyprenyl-6-methoxyphenol => 2-Methoxy-6-all-trans-polyprenyl-1,4-benzoquinol. 2-Polyprenyl-6-methoxyphenol + Oxygen <=> 2-Methoxy-6-all-trans-polyprenyl-1,4-benzoquinol + H2O (R12658, EC 1.14.13.-). Catalysed by 2-octaprenyl-6-methoxyphenol hydroxylase: IHQ72_04620, IHQ72_21525.
7) 2-Methoxy-6-all-trans-polyprenyl-1,4-benzoquinol => 5-Methoxy-2-methyl-3-(all-trans-polyprenyl)benzene-1,4-diol. S-Adenosyl-L-methionine + 2-Methoxy-6-all-trans-polyprenyl-1,4-benzoquinol <=> S-Adenosyl-L-homocysteine + 5-Methoxy-2-methyl-3-(all-trans-polyprenyl)benzene-1,4-diol (R09737, EC 2.1.1.201). Catalysed by demethylmenaquinone methyltransferase / 2-methoxy-6-polyprenyl-1,4-benzoquinol methylase: ubiE (IHQ72_09805).
8) 5-Methoxy-2-methyl-3-(all-trans-polyprenyl)benzene-1,4-diol => 3-Demethylubiquinol. Reaction R12067. No gene is listed for this step.
9) 3-Demethylubiquinol => Ubiquinol. S-Adenosyl-L-methionine + 3-Demethylubiquinol <=> S-Adenosyl-L-homocysteine + Ubiquinol (R12657, EC 2.1.1.64). Catalysed by 2-polyprenyl-6-hydroxyphenyl methylase / 3-demethylubiquinone-9 3-methyltransferase: ubiG.

## Pyridoxal phosphate biosynthesis, erythrose-4P => pyridoxal-P (module M00124, partly present)
1) D-Erythrose 4-phosphate <=> 4-Phospho-D-erythronate. Reaction R01825. No gene is listed for this step.
2) 4-Phospho-D-erythronate <=> 2-Oxo-3-hydroxy-4-phosphobutanoate. Reaction R04210. No gene is listed for this step.
3) 2-Oxo-3-hydroxy-4-phosphobutanoate <=> O-Phospho-4-hydroxy-L-threonine. O-Phospho-4-hydroxy-L-threonine + 2-Oxoglutarate <=> 2-Oxo-3-hydroxy-4-phosphobutanoate + L-Glutamate (R05085, EC 2.6.1.52). Catalysed by phosphoserine aminotransferase: IHQ72_06100, IHQ72_33575.
4) O-Phospho-4-hydroxy-L-threonine => 2-Amino-3-oxo-4-phosphonooxybutyrate. O-Phospho-4-hydroxy-L-threonine + NAD+ <=> 2-Amino-3-oxo-4-phosphonooxybutyrate + NADH + H+ (R05681, EC 1.1.1.262). Catalysed by 4-hydroxythreonine-4-phosphate dehydrogenase: pdxA (IHQ72_21215).
5) 2-Amino-3-oxo-4-phosphonooxybutyrate => 3-Amino-2-oxopropyl phosphate. 2-Amino-3-oxo-4-phosphonooxybutyrate <=> 3-Amino-2-oxopropyl phosphate + CO2 (R07406, EC 1.1.1.262). Catalysed by 4-hydroxythreonine-4-phosphate dehydrogenase: pdxA.
6) 3-Amino-2-oxopropyl phosphate => Pyridoxine phosphate. 3-Amino-2-oxopropyl phosphate + 1-Deoxy-D-xylulose 5-phosphate <=> Pyridoxine phosphate + Orthophosphate + 2 H2O (R05838, EC 2.6.99.2). Catalysed by pyridoxine 5-phosphate synthase: IHQ72_17335.
7) Pyridoxine phosphate => Pyridoxal phosphate. Pyridoxine phosphate + Oxygen <=> Hydrogen peroxide + Pyridoxal phosphate (R00278, EC 1.4.3.5). Catalysed by pyridoxamine 5'-phosphate oxidase: pdxH (IHQ72_29795).

## NAD biosynthesis, tryptophan => quinolinate => NAD (module M00912, partly present)
1) L-Tryptophan => L-Formylkynurenine. L-Tryptophan + Oxygen <=> L-Formylkynurenine (R00678, EC 1.13.11.11). Catalysed by tryptophan 2,3-dioxygenase: IHQ72_15885.
2) L-Formylkynurenine => L-Kynurenine. L-Formylkynurenine + H2O <=> Formate + L-Kynurenine (R01959, EC 3.5.1.9). Catalysed by arylformamidase: IHQ72_13960.
3) L-Kynurenine => 3-Hydroxy-L-kynurenine. Reaction R01960. No gene is listed for this step.
4) 3-Hydroxy-L-kynurenine => 3-Hydroxyanthranilate. Reaction R02668. No gene is listed for this step.
5) 3-Hydroxyanthranilate => 2-Amino-3-carboxymuconate semialdehyde. Reaction R02665. No gene is listed for this step.
6) 2-Amino-3-carboxymuconate semialdehyde => Quinolinate. Quinolinate + H2O <=> 2-Amino-3-carboxymuconate semialdehyde (R04293). Non-enzymatic.
7) Quinolinate => Nicotinate D-ribonucleotide. Reaction R03348 (IHQ72_31685, IHQ72_32475), as in step 3 of module M00115.
8) Nicotinate D-ribonucleotide => Deamino-NAD+. Reaction R03005 (IHQ72_05615), as in step 4 of module M00115.
9) Deamino-NAD+ => NAD+. Reaction R00189 (IHQ72_20005, nadE), as in step 5 of module M00115.

## Thiamine biosynthesis, prokaryotes, AIR (+ DXP/glycine) => TMP/TPP (module M00895, partly present)
1) Sulfur-carrier protein => Adenylyl-[sulfur-carrier protein]. Reaction R07459. No gene is listed for this step.
2) Adenylyl-[sulfur-carrier protein] => Thiocarboxy-[sulfur-carrier protein]. Reaction R07461. No gene is listed for this step.
3) New starting compound: Glycine => Iminoglycine. Glycine + Oxygen <=> Iminoglycine + Hydrogen peroxide (R07463, EC 1.4.3.19). Catalysed by glycine oxidase: thiO (IHQ72_31725).
4) 1-Deoxy-D-xylulose 5-phosphate + Iminoglycine + Thiocarboxy-[sulfur-carrier protein] => 2-[(2R,5Z)-2-Carboxy-4-methylthiazol-5(2H)-ylidene]ethyl phosphate. 1-Deoxy-D-xylulose 5-phosphate + Iminoglycine + Thiocarboxy-[sulfur-carrier protein] <=> 2-[(2R,5Z)-2-Carboxy-4-methylthiazol-5(2H)-ylidene]ethyl phosphate + Sulfur-carrier protein + 2 H2O (R10247, EC 2.8.1.10). Catalysed by thiazole synthase: IHQ72_31735.
5) 2-[(2R,5Z)-2-Carboxy-4-methylthiazol-5(2H)-ylidene]ethyl phosphate => 2-(2-Carboxy-4-methylthiazol-5-yl)ethyl phosphate. Reaction R09977. No gene is listed for this step.
6) New starting compound: Aminoimidazole ribotide => 4-Amino-2-methyl-5-(phosphooxymethyl)pyrimidine. Aminoimidazole ribotide + S-Adenosyl-L-methionine <=> 4-Amino-2-methyl-5-(phosphooxymethyl)pyrimidine + 5'-Deoxyadenosine + L-Methionine + Formate + CO (R03472, EC 4.1.99.17). Catalysed by phosphomethylpyrimidine synthase: thiC (IHQ72_31720).
7) 4-Amino-2-methyl-5-(phosphooxymethyl)pyrimidine => 4-Amino-5-hydroxymethyl-2-methylpyrimidine diphosphate. ATP + 4-Amino-2-methyl-5-(phosphooxymethyl)pyrimidine <=> ADP + 4-Amino-5-hydroxymethyl-2-methylpyrimidine diphosphate (R04509, EC 2.7.4.7). Catalysed by hydroxymethylpyrimidine/phosphomethylpyrimidine kinase: IHQ72_31745.
8) 4-Amino-5-hydroxymethyl-2-methylpyrimidine diphosphate + 2-(2-Carboxy-4-methylthiazol-5-yl)ethyl phosphate => Thiamin monophosphate. 4-Amino-5-hydroxymethyl-2-methylpyrimidine diphosphate + 2-(2-Carboxy-4-methylthiazol-5-yl)ethyl phosphate <=> Thiamin monophosphate + Diphosphate + CO2 (R10712, EC 2.5.1.3). Catalysed by thiamine-phosphate pyrophosphorylase: IHQ72_05955, IHQ72_31740.
9) Thiamin monophosphate => Thiamin diphosphate. Reaction R00617. No gene is listed for this step.

## Pantothenate biosynthesis, valine/L-aspartate => pantothenate (module M00119, partly present)
1) L-Valine <=> 3-Methyl-2-oxobutanoic acid. L-Valine + 2-Oxoglutarate <=> 3-Methyl-2-oxobutanoic acid + L-Glutamate (R01214, EC 2.6.1.42). Catalysed by branched-chain amino acid aminotransferase: IHQ72_11990, IHQ72_26590.
2) 3-Methyl-2-oxobutanoic acid => 2-Dehydropantoate. 5,10-Methylenetetrahydrofolate + 3-Methyl-2-oxobutanoic acid + H2O <=> Tetrahydrofolate + 2-Dehydropantoate (R01226, EC 2.1.2.11). Catalysed by 3-methyl-2-oxobutanoate hydroxymethyltransferase: IHQ72_11880, IHQ72_16260, panB (IHQ72_22970), panB (IHQ72_32455).
3) 2-Dehydropantoate => (R)-Pantoate. (R)-Pantoate + NADP+ <=> 2-Dehydropantoate + NADPH + H+ (R02472, EC 1.1.1.169). Catalysed by 2-dehydropantoate 2-reductase: IHQ72_30195.
4) New starting compound: L-Aspartate => beta-Alanine. Reaction R00489. No gene is listed for this step.
5) (R)-Pantoate + beta-Alanine => Pantothenate. ATP + (R)-Pantoate + beta-Alanine <=> AMP + Diphosphate + Pantothenate (R02473, EC 6.3.2.1). Catalysed by pantoate--beta-alanine ligase: IHQ72_22975, IHQ72_32450.

## Further reactions
* Demethylmenaquinol => Menaquinol. Demethylmenaquinol + S-Adenosyl-L-methionine <=> Menaquinol + S-Adenosyl-L-homocysteine (R09736, EC 2.1.1.163). Catalysed by demethylmenaquinone methyltransferase / 2-methoxy-6-polyprenyl-1,4-benzoquinol methylase: ubiE.
* Coproporphyrin III => Fe-coproporphyrin III. Fe-coproporphyrin III + 2 H+ <=> Coproporphyrin III + Fe2+ (R11329, EC 4.99.1.9). Catalysed by protoporphyrin/coproporphyrin ferrochelatase: IHQ72_10275.
* Glycine => 5-Aminolevulinate. Succinyl-CoA + Glycine <=> 5-Aminolevulinate + CoA + CO2 (R00830, EC 2.3.1.37). Catalysed by 5-aminolevulinate synthase: hemA (IHQ72_31480), hemA (IHQ72_35065).
* Sirohydrochlorin => Siroheme. Siroheme + 2 H+ <=> Fe2+ + Sirohydrochlorin (R02864, EC 4.99.1.4). Catalysed by uroporphyrin-III C-methyltransferase / precorrin-2 dehydrogenase / sirohydrochlorin ferrochelatase: cobA.
* D-Glucose 1-phosphate => UDP-glucose. UTP + D-Glucose 1-phosphate <=> Diphosphate + UDP-glucose (R00289, EC 2.7.7.9). Catalysed by UTP--glucose-1-phosphate uridylyltransferase: IHQ72_00900, galU (IHQ72_10250).
* UDP-glucose => UDP-glucuronate. UDP-glucose + H2O + 2 NAD+ <=> UDP-glucuronate + 2 NADH + 2 H+ (R00286, EC 1.1.1.22). Catalysed by UDPglucose 6-dehydrogenase: IHQ72_00950, IHQ72_28955.
* L-Gulonate => L-Gulono-1,4-lactone. L-Gulono-1,4-lactone + H2O <=> L-Gulonate (R02933, EC 3.1.1.17). Catalysed by gluconolactonase: IHQ72_04390.
* Thiamine => Thiamin diphosphate. ATP + Thiamine <=> AMP + Thiamin diphosphate (R00619, EC 2.7.6.2). Catalysed by thiamine pyrophosphokinase: IHQ72_06140.
* [5-(Aminomethyl)furan-3-yl]methyl diphosphate + gamma-Glutamyltyramine => (4-{4-[2-(gamma-L-Glutamylamino)ethyl]phenoxymethyl}furan-2-yl)methanamine. [5-(Aminomethyl)furan-3-yl]methyl diphosphate + gamma-Glutamyltyramine <=> (4-{4-[2-(gamma-L-Glutamylamino)ethyl]phenoxymethyl}furan-2-yl)methanamine + Diphosphate (R11040, EC 2.5.1.131). Catalysed by (4-(4-[2-(gamma-L-glutamylamino)ethyl]phenoxymethyl)furan-2-yl)methanamine synthase: IHQ72_13850.
* 3-Aminopropanal => beta-Alanine. 3-Aminopropanal + NAD+ + H2O <=> beta-Alanine + NADH + H+ (R00904, EC 1.2.1.3). Catalysed by aldehyde dehydrogenase (NAD+): IHQ72_03005, IHQ72_21195, IHQ72_30235, IHQ72_30515.
* 8-Amino-7-(carboxyamino)nonanoate => Dethiobiotin. 8-Amino-7-(carboxyamino)nonanoate + ATP <=> Dethiobiotin + ADP + Orthophosphate (R12934, EC 6.3.3.3). Catalysed by dethiobiotin synthetase: bioD.
* Chorismate => 4-Amino-4-deoxychorismate. Chorismate + L-Glutamine <=> 4-Amino-4-deoxychorismate + L-Glutamate (R01716, EC 2.6.1.85). Catalysed by para-aminobenzoate synthetase component I: IHQ72_10330.
* 4-Amino-4-deoxychorismate => 4-Aminobenzoate. 4-Amino-4-deoxychorismate <=> 4-Aminobenzoate + Pyruvate (R05553, EC 4.1.3.38). Catalysed by 4-amino-4-deoxychorismate lyase: IHQ72_10325.
* Phylloquinone => Phylloquinol. Phylloquinone + NADH + H+ <=> Phylloquinol + NAD+ (R03816, EC 1.6.5.2). Catalysed by NAD(P)H dehydrogenase (quinone): IHQ72_14545; NAD(P)H dehydrogenase (quinone): IHQ72_17345, IHQ72_33435.
* Heme => Heme O. Heme + H2O + trans,trans-Farnesyl diphosphate <=> Heme O + Diphosphate (R07411, EC 2.5.1.141). Catalysed by heme o synthase: IHQ72_19385, IHQ72_29225.
* Heme O => Heme A. Heme O + H2O + 2 Acceptor <=> Heme A + 2 Reduced acceptor (R07412, EC 1.17.99.9). Catalysed by heme a synthase: IHQ72_23880.
* GTP => 7,8-Dihydroneopterin 3'-triphosphate. GTP + H2O <=> 7,8-Dihydroneopterin 3'-triphosphate + Formate (R00424, EC 3.5.4.16). Catalysed by GTP cyclohydrolase IA: folE.
* 7,8-Dihydroneopterin 3'-triphosphate => 6-Pyruvoyltetrahydropterin. 7,8-Dihydroneopterin 3'-triphosphate <=> 6-Pyruvoyltetrahydropterin + Triphosphate (R04286, EC 4.2.3.12). Catalysed by 6-pyruvoyltetrahydropterin/6-carboxytetrahydropterin synthase: queD (IHQ72_32345).
* 4-Methyl-5-(2-phosphooxyethyl)thiazole + 4-Amino-5-hydroxymethyl-2-methylpyrimidine diphosphate => Thiamin monophosphate. 4-Amino-5-hydroxymethyl-2-methylpyrimidine diphosphate + 4-Methyl-5-(2-phosphooxyethyl)thiazole <=> Diphosphate + Thiamin monophosphate (R03223, EC 2.5.1.3). Catalysed by thiamine-phosphate pyrophosphorylase: IHQ72_05955, IHQ72_31740.
* Menaquinone => Menaquinol. Menaquinone + H+ + NADH <=> Menaquinol + NAD+ (R02964, EC 1.6.5.2). Catalysed by NAD(P)H dehydrogenase (quinone): IHQ72_14545; NAD(P)H dehydrogenase (quinone): IHQ72_17345, IHQ72_33435.
* NAD+ => NADP+. ATP + NAD+ <=> ADP + NADP+ (R00104, EC 2.7.1.23). Catalysed by NAD+ kinase: IHQ72_22855.
* Dihydrofolate <=> Folate. Dihydrofolate + NAD+ <=> Folate + NADH + H+ (R02235, EC 1.5.1.3). Catalysed by dihydrofolate reductase: IHQ72_17180.
* Folate => Tetrahydrofolate. Tetrahydrofolate + 2 NAD+ <=> Folate + 2 NADH + 2 H+ (R00937, EC 1.5.1.3). Catalysed by dihydrofolate reductase: IHQ72_17180.
* Tetrahydrofolate <=> THF-L-glutamate. ATP + Tetrahydrofolate + L-Glutamate <=> ADP + Orthophosphate + THF-L-glutamate (R00942, EC 6.3.2.17). Catalysed by dihydrofolate synthase / folylpolyglutamate synthase: IHQ72_01730.
* Folate => Tetrahydrofolate. Tetrahydrofolate + 2 NADP+ <=> Folate + 2 NADPH + 2 H+ (R00940, EC 1.5.1.3). Catalysed by dihydrofolate reductase: IHQ72_17180.
* Dihydrofolate <=> Folate. Dihydrofolate + NADP+ <=> Folate + NADPH + H+ (R02236, EC 1.5.1.3). Catalysed by dihydrofolate reductase: IHQ72_17180.
* UDP-glucuronate <=> UDP-D-galacturonate (R01385, EC 5.1.3.6). Catalysed by UDP-glucuronate 4-epimerase: IHQ72_29045.
* 4-Amino-5-hydroxymethyl-2-methylpyrimidine => 4-Amino-2-methyl-5-(phosphooxymethyl)pyrimidine. ATP + 4-Amino-5-hydroxymethyl-2-methylpyrimidine <=> ADP + 4-Amino-2-methyl-5-(phosphooxymethyl)pyrimidine (R03471, EC 2.7.1.49). Catalysed by hydroxymethylpyrimidine/phosphomethylpyrimidine kinase: IHQ72_31745.
* Enzyme N6-(dihydrolipoyl)lysine <=> Enzyme N6-(lipoyl)lysine. Enzyme N6-(dihydrolipoyl)lysine + NAD+ <=> Enzyme N6-(lipoyl)lysine + NADH + H+ (R07618, EC 1.8.1.4). Catalysed by dihydrolipoyl dehydrogenase: lpdA (IHQ72_04000), IHQ72_04495, lpdA (IHQ72_22140).
* Pyridoxal <=> Pyridoxal phosphate. ATP + Pyridoxal <=> ADP + Pyridoxal phosphate (R00174, EC 2.7.1.35). Catalysed by pyridoxine kinase: pdxY (IHQ72_05210).
* L-Methionine => S-Adenosyl-L-methionine. Orthophosphate + Diphosphate + S-Adenosyl-L-methionine <=> ATP + L-Methionine + H2O (R00177, EC 2.5.1.6). Catalysed by S-adenosylmethionine synthetase: IHQ72_00120, IHQ72_32710.
* Nicotinamide => Nicotinate. Nicotinamide + H2O <=> Nicotinate + Ammonia (R01268, EC 3.5.1.19). Catalysed by nicotinamidase/pyrazinamidase: pncA (IHQ72_02520).
* Nicotinate => Nicotinate D-ribonucleotide. Nicotinate D-ribonucleotide + Diphosphate + ADP + Orthophosphate <=> Nicotinate + 5-Phospho-alpha-D-ribose 1-diphosphate + ATP + H2O + H+ (R01724, EC 6.3.4.21). Catalysed by nicotinate phosphoribosyltransferase: pncB (IHQ72_02560).
* Cob(I)alamin => Cobamide coenzyme. ATP + Cob(I)alamin <=> Triphosphate + Cobamide coenzyme (R01492, EC 2.5.1.17). Catalysed by cob(I)alamin adenosyltransferase: IHQ72_07600; cob(I)alamin adenosyltransferase: cobO.
* Pyridoxine <=> Pyridoxine phosphate. ATP + Pyridoxine <=> ADP + Pyridoxine phosphate (R01909, EC 2.7.1.35). Catalysed by pyridoxine kinase: pdxY.
* 3-(4-Hydroxyphenyl)pyruvate => Homogentisate. 3-(4-Hydroxyphenyl)pyruvate + Oxygen <=> Homogentisate + CO2 (R02521, EC 1.13.11.27). Catalysed by 4-hydroxyphenylpyruvate dioxygenase: hppD (IHQ72_24735).
* 7,8-Dihydromethanopterin => 5,6,7,8-Tetrahydromethanopterin. 5,6,7,8-Tetrahydromethanopterin + NADP+ <=> 7,8-Dihydromethanopterin + H+ + NADPH (R03388, EC 1.5.1.47). Catalysed by dihydromethanopterin reductase: IHQ72_15100.
* 5,6,7,8-Tetrahydromethanopterin => Tetrahydrosarcinapterin. ATP + 5,6,7,8-Tetrahydromethanopterin + L-Glutamate <=> ADP + Orthophosphate + Tetrahydrosarcinapterin (R09594, EC 6.3.2.33). Catalysed by tetrahydromethanopterin:alpha-L-glutamate ligase: IHQ72_13870.
* L-Cysteine => [Enzyme]-S-sulfanylcysteine. [Enzyme]-cysteine + L-Cysteine <=> [Enzyme]-S-sulfanylcysteine + L-Alanine (R07460, EC 2.8.1.7). Catalysed by cysteine desulfurase: IHQ72_02070, IHQ72_23600, nifS (IHQ72_34260), IHQ72_35560.
* Reduced FMN => Dimethylbenzimidazole. Reduced FMN + Oxygen <=> Dimethylbenzimidazole + D-Erythrose 4-phosphate + H2O (R09083, EC 1.13.11.79). Catalysed by 5,6-dimethylbenzimidazole synthase: bluB (IHQ72_25600).
* 7,8-Dihydromethanopterin => 5,6,7,8-Tetrahydromethanopterin. 5,6,7,8-Tetrahydromethanopterin + Acceptor <=> 7,8-Dihydromethanopterin + Reduced acceptor (R10802, EC 1.5.99.15). Catalysed by dihydromethanopterin reductase (acceptor): IHQ72_13835.
* 7,8-Dihydrobiopterin => Tetrahydrobiopterin. Tetrahydrobiopterin + NADP+ <=> 7,8-Dihydrobiopterin + NADPH + H+ (R11765, EC 1.5.1.3). Catalysed by dihydrofolate reductase: IHQ72_17180.
* THF-polyglutamate <=> THF-polyglutamate. ATP + THF-polyglutamate(n) + L-Glutamate <=> ADP + Orthophosphate + THF-polyglutamate(n+1) (R04241, EC 6.3.2.17). Catalysed by dihydrofolate synthase / folylpolyglutamate synthase: IHQ72_01730.

## Modules complete in this genome
* Tetrahydrofolate biosynthesis, GTP => THF (M00126)
* Adenine ribonucleotide biosynthesis, IMP => ADP,ATP (M00049)
* Pyrimidine ribonucleotide biosynthesis, UMP => UDP/UTP,CDP/CTP (M00052)
* C1-unit interconversion, prokaryotes (M00140)
* NAD biosynthesis, aspartate => quinolinate => NAD (M00115)
* Glutathione biosynthesis, glutamate => glutathione (M00118)
* Coenzyme A biosynthesis, pantothenate => CoA (M00120)
* Biotin biosynthesis, pimeloyl-ACP/CoA => biotin (M00123)
* Lipoic acid biosynthesis, plants and bacteria, octanoyl-ACP => dihydrolipoyl-E2/H (M00881)
* Molybdenum cofactor biosynthesis, GTP => molybdenum cofactor (M00880)
* Cobalamin biosynthesis, aerobic, uroporphyrinogen III => precorrin 2 => cobyrinate a,c-diamide (M00925)
